One subsystem of 1427374.3 (emmamglass/PATHGENN), a genome-scale metabolic model of Streptococcus agalactiae CNCTC 10/84: 17 reactions and 21 genes.
The model file names no subsystems; reactions are grouped by the subsystem or pathway that their identifiers have in BiGG, VMH, KEGG or MetaCyc, so a group may be only a fragment of its pathway.
Identifiers like gtn:GTNG_2272 are KEGG genes, often of other species, which seem to stand in for this genome's matching genes.

1. R09800, EC 3.5.4.44
   Ectoine + H2O ⇌ (2S)-2-acetamido-4-aminobutanoate  (cytosol)
   Genes: gtn:GTNG_2272 or vil:CFK37_11340 or rel:REMIM1_PC00118

2. ATP:L-homoserine O-phosphotransferase, EC 2.7.1.39
   L-Homoserine + ATP → O-Phospho-L-homoserine + ADP + H+  (cytosol)
   Genes: sag:SAG1119

3. O-Phospho-L-homoserine phospho-lyase (adding water), EC 4.2.3.1, 4.2.99.2
   H2O + O-Phospho-L-homoserine → L-Threonine + Phosphate  (cytosol)
   Genes: sagn:W903_0091

4. Threonine Aldolase, EC 4.1.2.5
   L-Threonine ⇌ Glycine + Acetaldehyde  (cytosol)
   Genes: sagn:W903_1746

5. Rxn0-5234.M.Chlamyexp.L-Allo-Threonine, EC 4.1.2.48, 4.1.2.49, 4.1.2.5
   L-Allothreonine ⇌ Glycine + Acetaldehyde  (cytosol)
   Genes: sagn:W903_1746

6. 5,10-Methylenetetrahydrofolate:glycine hydroxymethyltransferase, EC 2.1.2.1
   L-Serine + Tetrahydrofolate ⇌ H2O + Glycine + 5-10-Methylenetetrahydrofolate  (cytosol)
   Genes: sagn:W903_1159

7. S-Aminomethyldihydrolipoylprotein:(6S)-Tetrahydrofolate Aminomethyltransferase (Ammonia-Forming), EC 2.1.2.10
   S-Aminomethyldihydrolipoylprotein + Tetrahydrofolate ⇌ NH3 + 5-10-Methylenetetrahydrofolate + Dihydrolipolprotein  (cytosol)
   Genes: led:BBK82_43710

8. dihydrolipoylprotein:NAD+ oxidoreductase, EC 1.8.1.4
   Dihydrolipolprotein + NAD ⇌ Lipoylprotein + NADH + H+  (cytosol)
   Genes: sag:SAG0881 or ckn:Calkro_1927

9. 3Php Transaminase, EC 2.6.1.52
   phosphoserine + 2-Oxoglutarate ⇌ 3-Phosphonooxypyruvate + L-Glutamate  (cytosol)
   Genes: sagn:W903_1568

10. Phosphoglycerate Dehydrogenase, EC 1.1.1.95
   NAD + 3-Phosphoglycerate ⇌ NADH + H+ + 3-Phosphonooxypyruvate  (cytosol)
   Genes: sagn:W903_1566

11. Aspartate Kinase, EC 2.7.2.4
   ATP + L-Aspartate ⇌ ADP + 4-Phospho-L-aspartate  (cytosol)
   Genes: sags:SaSA20_0308

12. Aspartate-Semialdehyde Dehydrogenase, EC 1.2.1.11
   4-Phospho-L-aspartate + NADPH + H+ ⇌ L-Aspartate4-semialdehyde + NADP + Phosphate  (cytosol)
   Genes: sagn:W903_1140 or kci:CKCE_0405

13. Homoserine Dehydrogenase, EC 1.1.1.3
   NAD + L-Homoserine ⇌ NADH + H+ + L-Aspartate4-semialdehyde  (cytosol)
   Genes: sag:SAG1120

14. Homoserine Dehydrogenase, EC 1.1.1.3
   NADP + L-Homoserine ⇌ NADPH + H+ + L-Aspartate4-semialdehyde  (cytosol)
   Genes: sag:SAG1120

15. D-Glycerate Dehydrogenase, EC 1.1.1.26, 1.1.1.29, 1.1.1.81
   NAD + Glycerate ⇌ Hydroxypyruvate + NADH + H+  (cytosol)
   Genes: sagn:W903_1796

16. L-O-Phosphoserine phosphohydrolase, EC 3.1.3.3
   H2O + phosphoserine → Phosphate + L-Serine  (cytosol)
   Genes: pdc:CDIF630_02014 or sag:SAG0625

17. L-Serine Ammonia-Lyase, EC 4.2.1.13, 4.3.1.17, 4.3.1.19
   L-Serine → NH3 + Pyruvate  (cytosol)
   Genes: sag:SAG2145 or sagm:BSA_21580

Genes: gtn:GTNG_2272, vil:CFK37_11340, rel:REMIM1_PC00118, sag:SAG1119, sagn:W903_1140, kci:CKCE_0405, sagn:W903_1568, sag:SAG0881, ckn:Calkro_1927, sags:SaSA20_0308, led:BBK82_43710, sagn:W903_1796, pdc:CDIF630_02014, sag:SAG0625, sagn:W903_0091, sag:SAG1120, sagn:W903_1746, sagn:W903_1159, sagn:W903_1566, sag:SAG2145, sagm:BSA_21580

Subsystem: Glycine, serine and threonine metabolism